Pathway: Microbial metabolism in diverse environments - Trichomycterus rosablanca (part 1 of 2)
KEGG pathway trn01120
Organism: Trichomycterus rosablanca (Eukaryotes > Animals > Fishes > Siluriformes)
Genes are placed on KEGG's reference pathway by orthology. The organism may not use every step.
Class: Pathway map

Pentose phosphate pathway (Pentose phosphate cycle) (module M00004, complete in this genome)
(1) beta-D-Glucose 6-phosphate <=> D-Glucono-1,5-lactone 6-phosphate. beta-D-Glucose 6-phosphate + NADP+ <=> D-Glucono-1,5-lactone 6-phosphate + NADPH + H+ (R02736, EC 1.1.1.363, 1.1.1.49). Catalysed by glucose-6-phosphate 1-dehydrogenase: 134333088, g6pd (134333089). Alternatively: beta-D-Glucose 6-phosphate + NAD+ <=> D-Glucono-1,5-lactone 6-phosphate + NADH + H+ (R10907, EC 1.1.1.363). Catalysed by glucose-6-phosphate 1-dehydrogenase: 134333088, g6pd.
(2) D-Glucono-1,5-lactone 6-phosphate <=> 6-Phospho-D-gluconate. D-Glucono-1,5-lactone 6-phosphate + H2O <=> 6-Phospho-D-gluconate (R02035, EC 3.1.1.31). Catalysed by 6-phosphogluconolactonase: pgls (134309197).
(3) 6-Phospho-D-gluconate <=> D-Ribulose 5-phosphate. 6-Phospho-D-gluconate + NADP+ <=> D-Ribulose 5-phosphate + CO2 + NADPH + H+ (R01528, EC 1.1.1.44). Catalysed by 6-phosphogluconate dehydrogenase: pgd (134333298). Alternatively: 6-Phospho-D-gluconate + NAD+ <=> D-Ribulose 5-phosphate + CO2 + NADH + H+ (R10221, EC 1.1.1.343). Catalysed by 6-phosphogluconate dehydrogenase: pgd.
(4) D-Ribulose 5-phosphate <=> D-Xylulose 5-phosphate (R01529, EC 5.1.3.1). Catalysed by ribulose-phosphate 3-epimerase: rpe (134324127).
(5) From the product of step 3: D-Ribulose 5-phosphate <=> D-Ribose 5-phosphate. D-Ribose 5-phosphate <=> D-Ribulose 5-phosphate (R01056, EC 5.3.1.6). Catalysed by ribose 5-phosphate isomerase A: rpia (134314481).
(6) D-Ribose 5-phosphate + D-Xylulose 5-phosphate <=> Sedoheptulose 7-phosphate + D-Glyceraldehyde 3-phosphate. Sedoheptulose 7-phosphate + D-Glyceraldehyde 3-phosphate <=> D-Ribose 5-phosphate + D-Xylulose 5-phosphate (R01641, EC 2.2.1.1). Catalysed by transketolase: 134318337, tktb (134333344).
(7) Sedoheptulose 7-phosphate + D-Glyceraldehyde 3-phosphate <=> D-Erythrose 4-phosphate + D-Fructose 6-phosphate (R08575, EC 2.2.1.2). Catalysed by transaldolase: taldo1 (134323617).
(8) D-Erythrose 4-phosphate + D-Xylulose 5-phosphate <=> D-Fructose 6-phosphate + D-Glyceraldehyde 3-phosphate. D-Fructose 6-phosphate + D-Glyceraldehyde 3-phosphate <=> D-Erythrose 4-phosphate + D-Xylulose 5-phosphate (R01067, EC 2.2.1.1). Catalysed by transketolase: 134318337, tktb.
(9) D-Fructose 6-phosphate <=> alpha-D-Glucose 6-phosphate. alpha-D-Glucose 6-phosphate <=> D-Fructose 6-phosphate (R13199, EC 5.3.1.9). Catalysed by glucose-6-phosphate isomerase: gpia (134310034), gpib (134323373).
(10) alpha-D-Glucose 6-phosphate <=> beta-D-Glucose 6-phosphate (R02739, EC 5.3.1.9). Catalysed by glucose-6-phosphate isomerase: gpia, gpib.

Reductive pentose phosphate cycle (Calvin cycle) (module M00165, partly present)
(1) CO2 + D-Ribulose 1,5-bisphosphate <=> 3-Phospho-D-glycerate. Reaction R00024. No gene is listed for this step.
(2) 3-Phospho-D-glycerate <=> 3-Phospho-D-glyceroyl phosphate. ATP + 3-Phospho-D-glycerate <=> ADP + 3-Phospho-D-glyceroyl phosphate (R01512, EC 2.7.2.3). Catalysed by phosphoglycerate kinase: pgk1 (134330448).
(3) 3-Phospho-D-glyceroyl phosphate <=> D-Glyceraldehyde 3-phosphate. D-Glyceraldehyde 3-phosphate + Orthophosphate + NAD+ <=> 3-Phospho-D-glyceroyl phosphate + NADH + H+ (R01061, EC 1.2.1.12). Catalysed by glyceraldehyde 3-phosphate dehydrogenase (phosphorylating): gapdh (134309977).
(4) D-Glyceraldehyde 3-phosphate <=> Glycerone phosphate (R01015, EC 5.3.1.1). Catalysed by triosephosphate isomerase (TIM): tpi1b (134310940).
(5) D-Glyceraldehyde 3-phosphate + Glycerone phosphate <=> D-Fructose 1,6-bisphosphate. D-Fructose 1,6-bisphosphate <=> Glycerone phosphate + D-Glyceraldehyde 3-phosphate (R01068, EC 4.1.2.13). Catalysed by fructose-bisphosphate aldolase, class I: aldob (134319622), aldoab (134321191), aldocb (134330072), aldoca (134334131).
(6) D-Fructose 1,6-bisphosphate <=> D-Fructose 6-phosphate. D-Fructose 1,6-bisphosphate + H2O <=> D-Fructose 6-phosphate + Orthophosphate (R00762, EC 3.1.3.11). Catalysed by fructose-1,6-bisphosphatase I: fbp2 (134335122), fbp1a (134335130).
(7) D-Fructose 6-phosphate + D-Glyceraldehyde 3-phosphate <=> D-Erythrose 4-phosphate + D-Xylulose 5-phosphate. Reaction R01067 (134318337, tktb), as in step 8 of module M00004.
(8) D-Erythrose 4-phosphate + Glycerone phosphate <=> Sedoheptulose 1,7-bisphosphate. Sedoheptulose 1,7-bisphosphate <=> Glycerone phosphate + D-Erythrose 4-phosphate (R01829, EC 4.1.2.13). Catalysed by fructose-bisphosphate aldolase, class I: aldob, aldoab, aldocb, aldoca.
(9) From the product of step 7: D-Erythrose 4-phosphate + D-Fructose 6-phosphate <=> Sedoheptulose 7-phosphate + D-Glyceraldehyde 3-phosphate. Reaction R08575 (taldo1), as in step 7 of module M00004.
(10) From the product of step 8: Sedoheptulose 1,7-bisphosphate <=> Sedoheptulose 7-phosphate. Reaction R01845. No gene is listed for this step.
(11) Sedoheptulose 7-phosphate + D-Glyceraldehyde 3-phosphate <=> D-Ribose 5-phosphate + D-Xylulose 5-phosphate. Reaction R01641 (134318337, tktb), as in step 6 of module M00004.
(12) D-Ribose 5-phosphate <=> D-Ribulose 5-phosphate. Reaction R01056 (rpia), as in step 5 of module M00004.
(13) From the product of step 11: D-Xylulose 5-phosphate <=> D-Ribulose 5-phosphate. Reaction R01529 (rpe), as in step 4 of module M00004.
(14) D-Ribulose 5-phosphate <=> D-Ribulose 1,5-bisphosphate. Reaction R01523. No gene is listed for this step.

Further reactions
  Acetyl-CoA <=> Malonyl-CoA. ATP + Acetyl-CoA + HCO3- <=> ADP + Orthophosphate + Malonyl-CoA (R00742, EC 6.4.1.2). Catalysed by acetyl-CoA carboxylase / biotin carboxylase 2: acacb (134335076); acetyl-CoA carboxylase / biotin carboxylase 1: acaca (134303043).
  3-Hydroxypropionyl-CoA <=> Propenoyl-CoA. 3-Hydroxypropionyl-CoA <=> Propenoyl-CoA + H2O (R03045, EC 4.2.1.17). Catalysed by enoyl-CoA hydratase: echs1 (134314286); enoyl-CoA hydratase / 3-hydroxyacyl-CoA dehydrogenase / 3,2-trans-enoyl-CoA isomerase: ehhadh (134324607); enoyl-CoA hydratase / long-chain 3-hydroxyacyl-CoA dehydrogenase: hadhaa (134319837), hadhab (134325601).
  Propanoyl-CoA <=> (S)-Methylmalonyl-CoA. ATP + Propanoyl-CoA + HCO3- <=> ADP + Orthophosphate + (S)-Methylmalonyl-CoA (R01859, EC 6.4.1.3). Catalysed by propionyl-CoA carboxylase alpha subunit: pcca (134329318); propionyl-CoA carboxylase beta subunit: pccb (134334651).
  (S)-Methylmalonyl-CoA <=> (R)-Methylmalonyl-CoA. (R)-Methylmalonyl-CoA <=> (S)-Methylmalonyl-CoA (R02765, EC 5.1.99.1). Catalysed by methylmalonyl-CoA/ethylmalonyl-CoA epimerase: mcee (134304201).
  (R)-Methylmalonyl-CoA <=> Succinyl-CoA (R00833, EC 5.4.99.2). Catalysed by methylmalonyl-CoA mutase: mmut (134320696).
  Succinate <=> Fumarate. Quinone + Succinate <=> Hydroquinone + Fumarate (R02164, EC 1.3.5.1). Catalysed by succinate dehydrogenase (ubiquinone) flavoprotein subunit: sdha (134330376); succinate dehydrogenase (ubiquinone) iron-sulfur subunit: sdhb (134301656); succinate dehydrogenase (ubiquinone) cytochrome b560 subunit: 134310033; succinate dehydrogenase (ubiquinone) membrane anchor subunit: sdhdb (134334676).
  Fumarate <=> (S)-Malate. (S)-Malate <=> Fumarate + H2O (R01082, EC 4.2.1.2). Catalysed by fumarate hydratase, class II: fh (134321726).
  Crotonoyl-CoA <=> (S)-3-Hydroxybutanoyl-CoA. (S)-3-Hydroxybutanoyl-CoA <=> Crotonoyl-CoA + H2O (R03026, EC 4.2.1.17). Catalysed by enoyl-CoA hydratase: echs1; enoyl-CoA hydratase / 3-hydroxyacyl-CoA dehydrogenase / 3,2-trans-enoyl-CoA isomerase: ehhadh; enoyl-CoA hydratase / long-chain 3-hydroxyacyl-CoA dehydrogenase: hadhaa, hadhab.
  (S)-3-Hydroxybutanoyl-CoA <=> Acetoacetyl-CoA. (S)-3-Hydroxybutanoyl-CoA + NAD+ <=> Acetoacetyl-CoA + NADH + H+ (R01975, EC 1.1.1.35). Catalysed by 3-hydroxyacyl-CoA dehydrogenase: hadh (134314640); enoyl-CoA hydratase / 3-hydroxyacyl-CoA dehydrogenase / 3,2-trans-enoyl-CoA isomerase: ehhadh.
  Acetoacetyl-CoA <=> Acetyl-CoA. 2 Acetyl-CoA <=> CoA + Acetoacetyl-CoA (R00238, EC 2.3.1.9). Catalysed by acetyl-CoA C-acetyltransferase: acat2 (134320727), acat1 (134332609).
  Pyruvate <=> Oxaloacetate. ATP + Pyruvate + HCO3- <=> ADP + Orthophosphate + Oxaloacetate (R00344, EC 6.4.1.1). Catalysed by pyruvate carboxylase: pcxb (134312354), pcxa (134330487).
  Oxaloacetate <=> (S)-Malate. (S)-Malate + NAD+ <=> Oxaloacetate + NADH + H+ (R00342, EC 1.1.1.37). Catalysed by malate dehydrogenase: mdh1ab (134325218), mdh1aa (134328781); malate dehydrogenase: mdh2 (134332326).
  2-Oxoglutarate <=> Isocitrate. Isocitrate + NADP+ <=> 2-Oxoglutarate + CO2 + NADPH + H+ (R00267, EC 1.1.1.42). Catalysed by isocitrate dehydrogenase: idh2 (134323689), idh1 (134324452).
  Isocitrate <=> cis-Aconitate. Isocitrate <=> cis-Aconitate + H2O (R01900, EC 4.2.1.3). Catalysed by aconitate hydratase: aco1 (134311532), aco2 (134321396).
  cis-Aconitate <=> Citrate. Citrate <=> cis-Aconitate + H2O (R01325, EC 4.2.1.3). Catalysed by aconitate hydratase: aco1, aco2.
  Citrate <=> Acetyl-CoA. ATP + Citrate + CoA <=> ADP + Orthophosphate + Acetyl-CoA + Oxaloacetate (R00352, EC 2.3.3.8). Catalysed by ATP citrate (pro-S)-lyase: aclyb (134321510), aclya (134335888).
  (2S)-Ethylmalonyl-CoA <=> (2R)-Ethylmalonyl-CoA (R09979, EC 5.1.99.1). Catalysed by methylmalonyl-CoA/ethylmalonyl-CoA epimerase: mcee.
  Oxaloacetate + Acetyl-CoA <=> Citrate. Citrate + CoA <=> Acetyl-CoA + H2O + Oxaloacetate (R00351, EC 2.3.3.1). Catalysed by citrate synthase: cs (134333499).
  Isocitrate <=> Oxalosuccinate. Isocitrate + NADP+ <=> Oxalosuccinate + NADPH + H+ (R01899, EC 1.1.1.42). Catalysed by isocitrate dehydrogenase: idh2, idh1.
  Oxalosuccinate <=> 2-Oxoglutarate. Oxalosuccinate <=> 2-Oxoglutarate + CO2 (R00268, EC 1.1.1.42). Catalysed by isocitrate dehydrogenase: idh2, idh1.
  2-Oxoglutarate <=> L-Glutamate. L-Glutamate + NADP+ + H2O <=> 2-Oxoglutarate + Ammonia + NADPH + H+ (R00248, EC 1.4.1.3). Catalysed by glutamate dehydrogenase (NAD(P)+): glud1a (134314807), glud1b (134321245).
  Glutaryl-CoA <=> Crotonoyl-CoA. Glutaryl-CoA + Electron-transferring flavoprotein <=> Crotonoyl-CoA + Reduced electron-transferring flavoprotein + CO2 (R02488, EC 1.3.8.6). Catalysed by glutaryl-CoA dehydrogenase: gcdhb (134336083).
  L-2-Aminoadipate <=> 2-Oxoadipate. L-2-Aminoadipate + 2-Oxoglutarate <=> 2-Oxoadipate + L-Glutamate (R01939, EC 2.6.1.39). Catalysed by kynurenine/2-aminoadipate aminotransferase: 134311723.
  Glycine <=> L-Serine. 5,10-Methylenetetrahydrofolate + Glycine + H2O <=> Tetrahydrofolate + L-Serine (R00945, EC 2.1.2.1). Catalysed by glycine hydroxymethyltransferase: shmt2 (134316914), shmt1 (134331392).
  L-Serine <=> Hydroxypyruvate. L-Serine + Glyoxylate <=> Hydroxypyruvate + Glycine (R00588, EC 2.6.1.45). Catalysed by alanine-glyoxylate transaminase / serine-glyoxylate transaminase / serine-pyruvate transaminase: agxta (134316768), agxtb (134334067).
  Hydroxypyruvate <=> D-Glycerate. D-Glycerate + NAD+ <=> Hydroxypyruvate + NADH + H+ (R01388, EC 1.1.1.81). Catalysed by glyoxylate/hydroxypyruvate reductase: grhpra (134318920), grhprb (134326491).
  D-Glycerate <=> 2-Phospho-D-glycerate. D-Glycerate + ATP <=> 2-Phospho-D-glycerate + ADP (R08572, EC 2.7.1.165). Catalysed by glycerate 2-kinase: glyctk (134316954).
  2-Phospho-D-glycerate <=> Phosphoenolpyruvate. 2-Phospho-D-glycerate <=> Phosphoenolpyruvate + H2O (R00658, EC 4.2.1.11). Catalysed by enolase 1/2/3: 134303126, eno2 (134305205), eno1b (134316597), eno3 (134333410), eno1a (134333998).
  5-Carboxy-2-pentenoyl-CoA <=> (3S)-3-Hydroxyadipyl-CoA. 5-Carboxy-2-pentenoyl-CoA + H2O <=> (3S)-3-Hydroxyadipyl-CoA (R06942, EC 4.2.1.17). Catalysed by enoyl-CoA hydratase: echs1; enoyl-CoA hydratase / 3-hydroxyacyl-CoA dehydrogenase / 3,2-trans-enoyl-CoA isomerase: ehhadh; enoyl-CoA hydratase / long-chain 3-hydroxyacyl-CoA dehydrogenase: hadhaa, hadhab.
  (3S)-3-Hydroxyadipyl-CoA <=> 3-Oxoadipyl-CoA. (3S)-3-Hydroxyadipyl-CoA + NAD+ <=> 3-Oxoadipyl-CoA + NADH + H+ (R06941, EC 1.1.1.35). Catalysed by 3-hydroxyacyl-CoA dehydrogenase: hadh; enoyl-CoA hydratase / 3-hydroxyacyl-CoA dehydrogenase / 3,2-trans-enoyl-CoA isomerase: ehhadh.
  Oxaloacetate <=> L-Aspartate. L-Aspartate + 2-Oxoglutarate <=> Oxaloacetate + L-Glutamate (R00355, EC 2.6.1.1). Catalysed by aspartate aminotransferase, cytoplasmic: got1 (134315149), got1l1 (134317900); aspartate aminotransferase, mitochondrial: got2a (134322783).
  Pyruvate <=> L-Alanine. L-Alanine + 2-Oxoglutarate <=> Pyruvate + L-Glutamate (R00258, EC 2.6.1.2). Catalysed by alanine transaminase: gpt (134302859), gpt2 (134304043), 134311963, si:ch211-217a12.1 (134321511).
  Acetate <=> Acetyl-CoA. ATP + Acetate + CoA <=> AMP + Diphosphate + Acetyl-CoA (R00235, EC 6.2.1.1). Catalysed by acetyl-CoA synthetase: acss2l (134302286), acss1 (134325757), 134333882, 134334015.
  Formate + Tetrahydrofolate <=> 10-Formyltetrahydrofolate. Tetrahydrofolate + Formate + ATP <=> ADP + Orthophosphate + 10-Formyltetrahydrofolate (R00943, EC 6.3.4.3). Catalysed by methylenetetrahydrofolate dehydrogenase (NADP+) / methenyltetrahydrofolate cyclohydrolase / formyltetrahydrofolate synthetase: mthfd1a (134320132), mthfd1b (134325253).
  10-Formyltetrahydrofolate <=> 5,10-Methenyltetrahydrofolate. 5,10-Methenyltetrahydrofolate + H2O <=> 10-Formyltetrahydrofolate + H+ (R01655, EC 3.5.4.9). Catalysed by methylenetetrahydrofolate dehydrogenase (NADP+) / methenyltetrahydrofolate cyclohydrolase / formyltetrahydrofolate synthetase: mthfd1a, mthfd1b.
  5,10-Methenyltetrahydrofolate <=> 5,10-Methylenetetrahydrofolate. 5,10-Methylenetetrahydrofolate + NADP+ <=> 5,10-Methenyltetrahydrofolate + NADPH (R01220, EC 1.5.1.5). Catalysed by methylenetetrahydrofolate dehydrogenase (NADP+) / methenyltetrahydrofolate cyclohydrolase / formyltetrahydrofolate synthetase: mthfd1a, mthfd1b.
  (2R)-3-Sulfolactate <=> 3-Sulfopyruvate. (2R)-3-Sulfolactate + NAD+ <=> 3-Sulfopyruvate + NADH + H+ (R07136, EC 1.1.1.37). Catalysed by malate dehydrogenase: mdh1ab, mdh1aa; malate dehydrogenase: mdh2.
  3-Oxopropanoate <=> Acetyl-CoA. 3-Oxopropanoate + CoA + NAD+ <=> Acetyl-CoA + CO2 + NADH + H+ (R00705, EC 1.2.1.18, 1.2.1.27). Catalysed by malonate-semialdehyde dehydrogenase (acetylating) / methylmalonate-semialdehyde dehydrogenase: aldh6a1 (134325317).
  3-Oxopropanoate <=> Acetyl-CoA. 3-Oxopropanoate + CoA + NADP+ <=> Acetyl-CoA + CO2 + NADPH + H+ (R00706, EC 1.2.1.18). Catalysed by malonate-semialdehyde dehydrogenase (acetylating) / methylmalonate-semialdehyde dehydrogenase: aldh6a1.
  Glycerone <=> Glycerone phosphate. ATP + Glycerone <=> ADP + Glycerone phosphate (R01011, EC 2.7.1.29). Catalysed by triose/dihydroxyacetone kinase / FAD-AMP lyase (cyclizing): tkfc (134311601).
  D-Fructose 6-phosphate <=> D-Fructose 1,6-bisphosphate. ATP + D-Fructose 6-phosphate <=> ADP + D-Fructose 1,6-bisphosphate (R00756, EC 2.7.1.11). Catalysed by 6-phosphofructokinase 1: pfkpa (134309810), pfkmb (134317193), pfkla (134324615), pfklb (134331954), pfkma (134333952).
  (S)-Malate <=> Pyruvate + CO2. (S)-Malate + NADP+ <=> Pyruvate + CO2 + NADPH + H+ (R00216, EC 1.1.1.40). Catalysed by malate dehydrogenase (oxaloacetate-decarboxylating)(NADP+): me1 (134302716), me3 (134324174).
  Sulfate <=> Adenylyl sulfate. ATP + Sulfate <=> Diphosphate + Adenylyl sulfate (R00529, EC 2.7.7.4). Catalysed by 3'-phosphoadenosine 5'-phosphosulfate synthase: papss1 (134315207), papss2b (134321977).
  Adenylyl sulfate <=> 3'-Phosphoadenylyl sulfate. ATP + Adenylyl sulfate <=> ADP + 3'-Phosphoadenylyl sulfate (R00509, EC 2.7.1.25). Catalysed by 3'-phosphoadenosine 5'-phosphosulfate synthase: papss1, papss2b.
  Acetaldehyde <=> Acetate. Acetaldehyde + NAD+ + H2O <=> Acetate + NADH + H+ (R00710, EC 1.2.1.3). Catalysed by aldehyde dehydrogenase (NAD+): aldh16a1 (134300071), aldh3a2b (134330432), 134334225, 134334432, 134335114; aldehyde dehydrogenase family 9 member A1: aldh9a1b (134312139), aldh9a1a.1 (134318191); aldehyde dehydrogenase family 7 member A1: aldh7a1 (134332216).
  Acetaldehyde <=> Acetate. Acetaldehyde + NADP+ + H2O <=> Acetate + NADPH + H+ (R00711, EC 1.2.1.5). Catalysed by aldehyde dehydrogenase (NAD(P)+): aldh3b1 (134336022).
  Ethylene oxide <=> Ethylene glycol. Ethylene oxide + H2O <=> Ethylene glycol (R05842, EC 3.3.2.10). Catalysed by soluble epoxide hydrolase / lipid-phosphate phosphatase: ephx2 (134324833).
  Glycolate <=> Glyoxylate. Glycolate + NADP+ <=> Glyoxylate + NADPH + H+ (R00465, EC 1.1.1.79). Catalysed by glyoxylate/hydroxypyruvate reductase: grhpra, grhprb.
  Glycolate <=> Glyoxylate. Glycolate + Oxygen <=> Glyoxylate + Hydrogen peroxide (R00475, EC 1.1.3.15). Catalysed by (S)-2-hydroxy-acid oxidase: hao2 (134324201), hao1 (134325455).
  Succinate <=> Succinyl-CoA. ITP + Succinate + CoA <=> IDP + Orthophosphate + Succinyl-CoA (R00727, EC 6.2.1.4). Catalysed by succinyl-CoA synthetase alpha subunit: suclg1 (134326338); succinyl-CoA synthetase beta subunit: suclg2 (134301620), sucla2 (134317065).
  Fumarate + Acetoacetate <=> 4-Fumarylacetoacetate. Acetoacetate + Fumarate <=> 4-Fumarylacetoacetate + H2O (R01364, EC 3.7.1.2). Catalysed by fumarylacetoacetase: fah (134331941).
  Pyruvate <=> Phosphoenolpyruvate. ATP + Pyruvate <=> ADP + Phosphoenolpyruvate (R00200, EC 2.7.1.40). Catalysed by pyruvate kinase: pklr (134310723), pkmb (134320997), pkma (134323611).
  Pyruvate <=> Acetyl-CoA. Pyruvate + CoA + NAD+ <=> Acetyl-CoA + CO2 + NADH + H+ (R00209, EC 1.2.1.104). Catalysed by pyruvate dehydrogenase E1 component subunit alpha: pdha1b (134301040), pdha1a (134303147); pyruvate dehydrogenase E1 component subunit beta: pdhb (134301958); dihydrolipoyl dehydrogenase: dldh (134310632); pyruvate dehydrogenase E2 component (dihydrolipoyllysine-residue acetyltransferase): dlat (134330395).
  Succinate semialdehyde <=> Succinate. Succinate semialdehyde + NAD+ + H2O <=> Succinate + NADH + H+ (R00713, EC 1.2.1.24). Catalysed by succinate-semialdehyde dehydrogenase: 134309877.
  Oxaloacetate <=> Phosphoenolpyruvate. GTP + Oxaloacetate <=> GDP + Phosphoenolpyruvate + CO2 (R00431, EC 4.1.1.32). Catalysed by phosphoenolpyruvate carboxykinase (GTP): pck2 (134309774), pck1 (134316987).
  Oxaloacetate <=> Phosphoenolpyruvate. ITP + Oxaloacetate <=> IDP + Phosphoenolpyruvate + CO2 (R00726, EC 4.1.1.32). Catalysed by phosphoenolpyruvate carboxykinase (GTP): pck2, pck1.
  L-Glutamate <=> 2-Oxoglutarate. L-Glutamate + NAD+ + H2O <=> 2-Oxoglutarate + Ammonia + NADH + H+ (R00243, EC 1.4.1.3). Catalysed by glutamate dehydrogenase (NAD(P)+): glud1a, glud1b.
